D-Alanine metabolism in Agrobacterium fabrum str. C58
Subsystem of Agrobacterium tumefaciens str. C58 (ModelSEED/ProjectNotebooks), a genome-scale metabolic model of Agrobacterium fabrum str. C58. It holds 3 reactions and 5 genes.
The model file names no subsystems; reactions are grouped by the subsystem or pathway that their identifiers have in BiGG, VMH, KEGG or MetaCyc, so a group may be only a fragment of its pathway.

1. L-Alanine racemase (rxn00283), EC 5.1.1.1
   L-Alanine <=> D-Alanine  (cytosol)
   Genes: peg_2180 or peg_3392

2. D-AlanineD-Alanine ligase (ADP-forming) (rxn00851), EC 6.3.2.4
   2 D-Alanine + ATP => ADP + H+ + Ala-Ala + Phosphate  (cytosol)
   Genes: peg_457

3. D-Alanine:2-oxoglutarate aminotransferase (rxn00849), EC 2.6.1.21
   D-Alanine + 2-Oxoglutarate <=> D-Glutamate + Pyruvate  (cytosol)
   Genes: peg_2435 or peg_5098